Dipeptidases in Saccharomyces cerevisiae S288C
Subsystem of Model Exported from COBRA Toolbox (hongzhonglu/yeast_GEM_multi_omics_analysis), a genome-scale metabolic model of Saccharomyces cerevisiae S288C. It holds 10 reactions and 2 genes.

1. Methionine aminopeptidase 2 (MAP 2) (MetAP 2) (EC 3.4.11.18) (Peptidase M)
   H2O + Met-Ala ⇌ L-methionine + L-alanine  (cytoplasm)
   Genes: MAP2 [YBL091C] or MAP1 [YLR244C]
   Note: added after new annotation (PR #142)

2. dipeptidase
   H2O + Gly-Met → L-methionine + L-glycine  (cytoplasm)

3. dipeptidase
   H2O + Ala-Asp → L-aspartate + L-alanine  (cytoplasm)

4. L-alanyl-gamma-L-glutamate peptidase
   H2O + Ala-Glu → L-glutamate + L-alanine  (cytoplasm)

5. cytosol nonspecific dipeptidase
   H2O + Ala-Gln → L-glutamine + L-alanine  (cytoplasm)

6. Cytosol non-specific dipeptidase
   H2O + Ala-His → L-histidine + L-alanine  (cytoplasm)

7. Cytosol non-specific dipeptidase
   H2O + Ala-Thr → L-alanine + L-threonine  (cytoplasm)

8. Cytosol non-specific dipeptidase
   H2O + Gly-Asn → L-asparagine + L-glycine  (cytoplasm)

9. Cytosol non-specific dipeptidase
   H2O + Gly-Gln → L-glutamine + L-glycine  (cytoplasm)

10. cytosol nonspecific dipeptidase
   H2O + Gly-Glu → L-glutamate + L-glycine  (cytoplasm)